One subsystem of P3_G1 (Mvgnu/glyclact), a genome-scale metabolic model of an organism or community that the file does not name: 4 reactions and 6 genes.
The model file names no subsystems; reactions are grouped by the subsystem or pathway that their identifiers have in BiGG, VMH, KEGG or MetaCyc, so a group may be only a fragment of its pathway.

- 3 Hydroxyphenylacetic acid C8H8O3 [periplasm] + H+ [periplasm] => 3 Hydroxyphenylacetic acid C8H8O3 [cytosol] + H+ [cytosol]. HPA permease, encoded by GNFGEFAM_02620.
- 3 Hydroxyphenylacetic acid C8H8O3 + H+ + Nicotinamide adenine dinucleotide - reduced + O2 => 3-4-Dihydroxyphenylacetate + H2O + Nicotinamide adenine dinucleotide in the cytosol. HPA monooxygenase (EC 1.14.13.3, 1.14.14.9), no gene assigned.
- 5-Carboxy-2-oxohept-3-enedioate + H+ => 2-Hydroxyhepta-2-4-dienedioate + CO2 in the cytosol. OPET decarboxylase, encoded by GNFGEFAM_00230.
- Phenylacetic acid [extracellular space] <=> Phenylacetic acid [periplasm]. Phenylacetic acid transport via outer membrane porin, encoded by GNFGEFAM_01322 or GNFGEFAM_01429 or GNFGEFAM_02023 or GNFGEFAM_02833.

Subsystem: Aromatic Acid Breakdown